AGORA2 Escherichia coli 2866350: Xenobiotics metabolism
Organism: Escherichia coli 2866350
35 reactions and 40 genes.

reaction | equation | compartment | EC | gene rule | PMID
2-Aryl-2-methylmalonate carboxy-lyase | 2-Aryl-2-methylmalonate + H+ <=> 2-Arylpropionate + CO2 | cytosol | - | WP_001283499.1 or EC2866350_RS14425 | -
alcophosphamide:NAD+ oxidoreductase | Aldophosphamide + H+ + NADH <=> Alcophosphamide + NAD+ | cytosol | - | EC2866350_RS21195 or WP_001443420.1 or EC2866350_RS03120 or EC2866350_RS24945 or EC2866350_RS08425 or WP_000737335.1 or WP_001355796.1 or EC2866350_RS09665 | -
2-carboxybenzaldehyde dehydrogenase | H2O + NAD+ + o-Formylbenzoic acid <=> 2 H+ + NADH + Phthalate | cytosol | - | WP_001289162.1 or WP_000799956.1 or EC2866350_RS20495 | -
Cyclohexylamine:oxygen oxidoreductase (deaminating) | Cyclohexylamine + H2O + O2 => Cyclohexanone + Hydrogen peroxide + Ammonium | cytosol | - | WP_001094514.1 or EC2866350_RS15300 | -
(1-Hydroxycyclohexan-1-yl)acetyl-CoA cyclohexanone-lyase | (1-Hydroxycyclohexan-1-yl)acetyl-CoA <=> Acetyl-CoA + Cyclohexanone + H+ | cytosol | - | WP_001013499.1 or EC2866350_RS03245 | -
cis-3-Chloro-2-propene-1-ol:NAD+ oxidoreductase | cis-3-Chloro-2-propene-1-ol + NAD+ <=> cis-3-Chloroallyl aldehyde + H+ + NADH | cytosol | - | WP_001355796.1 or WP_000737335.1 or EC2866350_RS09665 or EC2866350_RS08425 or WP_001443420.1 or EC2866350_RS03120 or EC2866350_RS24945 or EC2866350_RS21195 | -
Cephalosporin-C acetylhdrolase | Cephalosporin C + H2O <=> Acetate + Deacetylcephalosporin C + H+ | cytosol | - | WP_001355828.1 | -
Malonyl-CoA:3,4-dichloroaniline N-malonyltransferase | 3,4-Dichloroaniline + Malonyl-CoA <=> N-(3,4-Dichlorophenyl)-malonamate + CoA | cytosol | - | EC2866350_RS09590 or WP_000187897.1 | -
Dichloromethane chloride-lyase (chloride-hydrolysing) | Dichloromethane + H2O <=> 2 Hydrochloric Acid + formaldehyde | cytosol | - | EC2866350_RS22375 or EC2866350_RS18635 or WP_000281680.1 | -
formaldehyde:NAD+ oxidoreductase (mycothiol-formylating) | formaldehyde + Mycothiol + NAD+ <=> H+ + NADH + S-Formylmycothiol | cytosol | - | WP_000799956.1 or WP_001289162.1 or EC2866350_RS20495 | -
5,6-dihydro-5-fluorouracil amidohydrolase | 5,6-Dihydro-5-fluorouracil + H2O <=> alpha-Fluoro-beta-ureidopropionic acid + H+ | cytosol | - | EC2866350_RS24205 | -
5-deoxy-5-fluorocytidine aminohydrolase | 5-Deoxy-5-fluorocytidine + H2O + H+ <=> 5-Deoxy-5-fluorouridine + Ammonium | cytosol | - | EC2866350_RS04125 | -
N-Formimino-L-aspartate iminohydrolase | H2O + N-Formimino-L-aspartate <=> N-Formyl-L-aspartate + Ammonium | cytosol | - | EC2866350_RS04060 | -
ATP:5-fluorodeoxyuridine 5-phosphotransferase | 5-Fluorodeoxyuridine + ATP <=> 5-Fluorodeoxyuridine monophosphate + ADP | cytosol | - | WP_001173673.1 | -
ATP:5-fluorouridine 5-phosphotransferase | 5-Fluorouridine + ATP <=> 5-Fluorouridine monophosphate + ADP | cytosol | - | WP_000808376.1 or EC2866350_RS16795 | -
5-fluorouridine monophosphate:diphosphate phospho-alpha-D-ribosyl-transferase | 5-Fluorouracil + H+ + 5-Phospho-alpha-D-ribose 1-diphosphate <=> 5-Fluorouridine monophosphate + Diphosphate | cytosol | - | EC2866350_RS14175 or WP_000334220.1 | -
ATP:guanidinoethyyl-methyl-phosphate phosphotransferase | ATP + Guanidinoethyl methyl phosphate <=> ADP + H+ + N-Phosphoguanidinoethyl methyl phosphate | cytosol | - | EC2866350_RS14910 or WP_000529576.1 | -
4-Hydroxybenzoylformate carboxy-lyase | 4-Hydroxybenzoylformate + H+ <=> 4-Hydroxybenzaldehyde (iJN746) + CO2 | cytosol | - | EC2866350_RS11520 | -
Trichloroethanol:NAD+ Oxidoreductase | Chloral Hydrate + H+ + NADH => Trichloroethanol + H2O + NAD+ | cytosol | 1.1.1.1 | EC2866350_RS08425 or EC2866350_RS09665 or WP_000737335.1 or WP_001355796.1 or EC2866350_RS21195 or EC2866350_RS03120 or EC2866350_RS24945 or WP_001443420.1 | -
4-Hydroxymethylsalicylaldehyde: NAD+ Oxidoreductase | 2-Hydroxy-4-hydroxymethyl-benzaldehyde + H2O + NAD+ <=> 4-Hydroxymethylsalicylate + 2 H+ + NADH | cytosol | - | EC2866350_RS20495 or WP_000799956.1 or WP_001289162.1 | -
1-Hydroxy-2-naphthaldehyde: NAD+ Oxidoreductase | 1-Hydroxy-2-naphthaldehyde + H2O + NAD+ <=> 1-Hydroxy-2-naphthoate + 2 H+ + NADH | cytosol | - | WP_000799956.1 or WP_001289162.1 or EC2866350_RS20495 | -
2-hydroxy-6-oxocyclohexane-1-carbonyl-CoA hydrolase (decyclizing) | 6-Oxo-2-hydroxycyclohexane-1-carboxyl-CoA + H2O <=> 3-Hydroxypimelyl-CoA + H+ | cytosol | - | EC2866350_RS03260 or EC2866350_RS13415 | -
4-hydroxy-5-phenyltetrahydro-1,3-oxazin-2-one:NAD+ oxidoreductase | 4-Hydroxy-5-phenyltetrahydro-1,3-oxazin-2-one + NAD+ <=> 5-Phenyl-1,3-oxazinane-2,4-dione + H+ + NADH | cytosol | - | EC2866350_RS08425 or EC2866350_RS09665 or WP_000737335.1 or WP_001355796.1 or EC2866350_RS21195 or EC2866350_RS03120 or EC2866350_RS24945 or WP_001443420.1 | -
3-Isopropylbut-3-enoyl-CoA thioesterase | 3-Isopropylbut-3-enoyl-CoA + H2O <=> 3-Isopropylbut-3-enoic acid + CoA + 2 H+ | cytosol | - | EC2866350_RS13415 or EC2866350_RS03260 | -
2-Ketocyclohexane-1-carboxyl-CoA Hydrolase | 2-Oxocyclohexane-1-carbonyl-CoA + H2O <=> 2 H+ + Pimeloyl-CoA | cytosol | - | EC2866350_RS13415 or EC2866350_RS03260 | -
ATP:5-methyldeoxycytidine-5-phosphate phosphotransferase | ATP + Deoxy-5-methylcytidylate <=> 5-Methyldeoxycytidine diphosphate + ADP | cytosol | - | WP_000224573.1 | -
3-Methylsalicylaldehyde: NAD+ Oxidoreductase | H2O + 2-Hydroxy-3-methylbenzaldehyde + NAD+ <=> 3-Methylsalicylate + 2 H+ + NADH | cytosol | - | WP_001289162.1 or WP_000799956.1 or EC2866350_RS20495 | -
1-Naphthaldehyde: NAD+ Oxidoreductase | 1-Naphthaldehyde + H2O + NAD+ <=> alpha-Naphthoic acid + 2 H+ + NADH | cytosol | - | WP_000799956.1 or WP_001289162.1 or EC2866350_RS20495 | -
2-Naphthaldehyde: NAD+ Oxidoreductase | 2-Naphthaldehyde + H2O + NAD+ <=> beta-Naphthoic acid + 2 H+ + NADH | cytosol | - | WP_001289162.1 or WP_000799956.1 or EC2866350_RS20495 | -
Penicillin hydrolase | H2O + Penicillin <=> H+ + Penicilloic acid | cytosol | - | EC2866350_RS24205 | -
Penicillin G Hydrolase | H2O + Penicillin G => Benzylpenicilloic acid + H+ | cytosol | - | EC2866350_RS24205 | -
2-phenyl-1,3-propanediol monocarbamate:NAD+ oxidoreductase | 2-Phenyl-1,3-propanediol monocarbamate + NAD+ <=> 3-Carbamoyl-2-phenylpropionaldehyde + H+ + NADH | cytosol | - | EC2866350_RS08425 or EC2866350_RS09665 or WP_000737335.1 or WP_001355796.1 or EC2866350_RS21195 or EC2866350_RS03120 or EC2866350_RS24945 or WP_001443420.1 | -
trans-3-Chloro-2-propene-1-ol:NAD+ oxidoreductase | NAD+ + trans-3-Chloro-2-propene-1-ol <=> H+ + NADH + trans-3-Chloroallyl aldehyde | cytosol | - | EC2866350_RS21195 or WP_001443420.1 or EC2866350_RS24945 or EC2866350_RS03120 or EC2866350_RS08425 or WP_001355796.1 or WP_000737335.1 or EC2866350_RS09665 | -
6-thioinosine 5-monophosphate:NAD+ oxidoreductase | 6-Thioinosine 5-monophosphate + H2O + NAD+ <=> 6-Thioxanthine 5-monophosphate + H+ + NADH | cytosol | - | WP_001299507.1 | -
ATP:viomycin O-phosphotransferase | ATP + Viomycin <=> ADP + H+ + O-Phosphoviomycin | cytosol | - | WP_000002907.1 or EC2866350_RS23635 | -

Genes: WP_001283499.1, EC2866350_RS14425, EC2866350_RS21195, WP_001443420.1, EC2866350_RS03120, EC2866350_RS24945, EC2866350_RS08425, WP_000737335.1, WP_001355796.1, EC2866350_RS09665, WP_001289162.1, WP_000799956.1, EC2866350_RS20495, WP_001094514.1, EC2866350_RS15300, WP_001355828.1, EC2866350_RS09590, WP_000187897.1, EC2866350_RS22375, EC2866350_RS18635, WP_000281680.1, EC2866350_RS24205, EC2866350_RS04125, EC2866350_RS04060, WP_001173673.1, WP_000808376.1, EC2866350_RS16795, EC2866350_RS14175, WP_000334220.1, EC2866350_RS14910, WP_000529576.1, EC2866350_RS11520, WP_001013499.1, EC2866350_RS03245, EC2866350_RS03260, EC2866350_RS13415, WP_000224573.1, WP_001299507.1, WP_000002907.1, EC2866350_RS23635